Model Exported from COBRA Toolbox (Diogo-Antunes/MastersProject): Lipid Metabolism: Glycerophospholipids
Organism: an organism or community that the file does not name
21 reactions and 19 genes.

- Sn-Glycero-3-phosphocholine + H2O-H2O -> Choline + Glycerol-3-phosphate + H+ in the cytosol. Glycerophosphodiester phosphodiesterase (Glycerophosphocholine) (EC 3.1.4.46), encoded by L_RS10495 or L_RS00385. PMID 23974365, 26970054, 29147021, 25527553, 29020004.
- Flavin-adenine-dinucleotide-oxidized + Glycerol-3-phosphate <-> Dihydroxyacetone-phosphate + FADH2 in the cytosol. Glycerol-3-phosphate dehydrogenase (FAD) (EC 1.1.99.5, 1.1.5.3), encoded by L_RS06535. PMID 23974365.
- Dihydroxyacetone-phosphate + H2O-H2O -> Dihydroxyacetone + Phosphate in the cytosol. Alkaline phosphatase (EC 3.1.3.2, 3.1.3.1), encoded by L_RS03800. PMID 23974365.
- Dihydroxyacetone-phosphate + H+ + Nicotinamide-adenine-dinucleotide-reduced <-> Glycerol-3-phosphate + Nicotinamide-adenine-dinucleotide in the cytosol. Glycerol 3 phosphate dehydrogenase (NAD) (EC 1.1.1.8, 1.1.1.94), encoded by L_RS07005. PMID 23974365, 26970054, 29147021, 25527553, 30625152.
- Glycerol-3-phosphate + Nicotinamide-adenine-dinucleotide-phosphate <-> Dihydroxyacetone-phosphate + H+ + Nicotinamide-adenine-dinucleotide-phosphate-reduced in the cytosol. Glycerol-3-phosphate dehydrogenase (NADP) (EC 1.1.1.94), encoded by L_RS07005. PMID 23974365, 32194617, 26970054, 29147021, 30625152, 29020004.
- 0.13 19 carbon cyclopropane-ACP + Glycerol-3-phosphate + 0.03 Cis-hexadec-9-enoyl-[acyl-carrier protein] (n-C16:1) + 0.09 Myristoyl-ACP (n-C14:0ACP) + 0.01 Octadecanoyl-ACP (n-C18:0ACP) + 0.44 Cis-octadec-11-enoyl-[acyl-carrier protein] (n-C18:1) + 0.295 Palmitoyl-ACP (n-C16:0ACP) + 0.005 Cis-tetradec-7-enoyl-[acyl-carrier protein] (n-C14:1) -> Acyl-carrier-protein + 0.01 1-Acyl-sn-glycerol-3-phosphate in the cytosol. Glycerol 3 phosphate acyltransferase Lactis specific (EC 2.3.1.275, 2.3.1.15), encoded by L_RS04100 and L_RS00415 and L_RS05130. PMID 32194617, 29147021, 25527553.
- 0.01 1-Acyl-sn-glycerol-3-phosphate + 0.13 19 carbon cyclopropane-ACP + 0.03 Cis-hexadec-9-enoyl-[acyl-carrier protein] (n-C16:1) + 0.09 Myristoyl-ACP (n-C14:0ACP) + 0.01 Octadecanoyl-ACP (n-C18:0ACP) + 0.44 Cis-octadec-11-enoyl-[acyl-carrier protein] (n-C18:1) + 0.295 Palmitoyl-ACP (n-C16:0ACP) + 0.005 Cis-tetradec-7-enoyl-[acyl-carrier protein] (n-C14:1) -> Acyl-carrier-protein + 0.01 Phosphatidic-acid in the cytosol. 1 Acyl glycerol 3 phosphate acyltransferase lactis specific specific (EC 2.3.1.51), encoded by L_RS00635. PMID 23974365, 32194617, 26970054, 29147021.
- CTP + H+ + 0.01 Phosphatidic-acid <-> 0.01 CDPdiacylglycerol + Diphosphate in the cytosol. CDP Diacylglycerol synthetase Lactis specific (EC 2.7.7.41), encoded by L_RS11160. PMID 23974365, 32194617, 26970054, 29147021, 25527553, 30625152.
- 0.01 CDPdiacylglycerol + Glycerol-3-phosphate <-> CMP + H+ + 0.01 Phosphatidylglycerophosphate in the cytosol. Phosphatidylglycerol synthase lactis specific (EC 2.7.8.5), encoded by L_RS10355. PMID 23974365, 32194617, 26970054, 29147021, 30625152.
- H2O-H2O + 0.01 Phosphatidylglycerophosphate -> 0.01 Phospatidylglycerol + Phosphate in the cytosol. Phosphatidylglycerol phosphate phosphatase Lactis specific (EC 3.1.3.27), encoded by L_RS02220. PMID 30625152.
- 0.02 Phospatidylglycerol <-> 0.01 Cardiolipin + Glycerol in the cytosol. Cardiolipin Synthase lactis specific (EC 2.7.8.-), encoded by L_RS05040 or L_RS06145. PMID 23974365, 32194617, 26970054, 29147021, 25527553.
- ATP + Glycerol -> ADP + Glycerol-3-phosphate + H+ in the cytosol. Glycerol kinase (EC 2.7.1.30), encoded by L_RS07585 or L_RS06540. PMID 23974365, 32194617, 26970054, 25527553, 30625152, 29020004.
- L-Lysine-tRNA (Lys) + 0.01 Phospatidylglycerol -> 0.01 1 lysyl phosphatidyl glycerol lactis specific + TRNA(Lys) in the cytosol. Lysylphosphatidyl glycerol synthetase (EC 2.7.8.5), no gene assigned.
- H2O-H2O + 0.01 Phosphatidic-acid -> 0.01 1-2-diacylglycerol + Phosphate in the cytosol. Phosphatidic acid phosphatase (EC 3.1.3.4, 3.1.3.81), encoded by L_RS05260. PMID 32194617.
- 0.01 1-2-diacylglycerol + ATP -> ADP + H+ + 0.01 Phosphatidic-acid in the cytosol. Diacylglycerol kinase Lactis specific (EC 2.7.1.107), encoded by L_RS05715. PMID 23974365, 26970054.
- 0.01 1-2-diacylglycerol + UDPglucose -> H+ + 0.01 Monoglucosyl-1-2-diacylglycerol + UDP in the cytosol. UDP glucosyltransferase monoacylglycerol (EC 2.4.1.315, 2.4.1.336), encoded by L_RS08290. PMID 23974365.
- 0.01 Monoglucosyl-1-2-diacylglycerol + UDPglucose -> 0.01 Diglucosyl-1-2-diacylglycerol + H+ + UDP in the cytosol. UDP glucosyltransferase diacylglycerol (EC 2.4.1.315), encoded by L_RS08290. PMID 23974365.
- Sn-Glycero-3-phosphoethanolamine + H2O-H2O -> Ethanolamine + Glycerol-3-phosphate + H+ in the cytosol. Glycerophosphodiester phosphodiesterase (Glycerophosphoethanolamine) (EC 3.1.4.46), encoded by L_RS10495 or L_RS00385. PMID 23974365, 26970054, 29147021, 25527553, 30625152, 29020004.
- Glycerophosphoserine + H2O-H2O -> Glycerol-3-phosphate + H+ + L-Serine in the cytosol. Glycerophosphodiester phosphodiesterase (Glycerophosphoserine) (EC 3.1.4.46), encoded by L_RS10495 or L_RS00385. PMID 23974365, 26970054, 25527553, 30625152, 29020004.
- Glycerophosphoglycerol + H2O-H2O -> Glycerol-3-phosphate + Glycerol + H+ in the cytosol. Glycerophosphodiester phosphodiesterase (Glycerophosphoglycerol) (EC 3.1.4.46), encoded by L_RS10495 or L_RS00385. PMID 23974365, 26970054, 25527553, 30625152, 29020004.
- Sn-Glycero-3-phospho-1-inositol + H2O-H2O -> Glycerol-3-phosphate + H+ + Myo-Inositol in the cytosol. Glycerophosphodiester phosphodiesterase (Glycerophosphoinositol) (EC 3.1.4.44), encoded by L_RS10495 or L_RS00385. PMID 23974365, 26970054, 25527553, 30625152, 29020004.